# 2-Oxocarboxylic acid metabolism - Sylvia atricapilla (blackcap)
KEGG pathway sati01210
Organism: Sylvia atricapilla (blackcap) (Eukaryotes > Animals > Birds > Passeriformes)
The steps and any description are KEGG's general ones. This genome's genes are matched to them by orthology.
Only part of this genome's gene assignments is listed here.
Class: Pathway map

Citrate cycle, first carbon oxidation, oxaloacetate => 2-oxoglutarate (module M00010, complete in this genome)
1) Oxaloacetate + Acetyl-CoA => Citrate. Citrate + CoA <=> Acetyl-CoA + H2O + Oxaloacetate (R00351, EC 2.3.3.1). Catalysed by citrate synthase: CS (136372845).
2) Citrate => Isocitrate. Citrate <=> cis-Aconitate + H2O (R01325, EC 4.2.1.3). Catalysed by aconitate hydratase: ACO2 (136361692), ACO1 (136373944). Then: Isocitrate <=> cis-Aconitate + H2O (R01900, EC 4.2.1.3). Catalysed by aconitate hydratase: ACO2, ACO1. Alternatively: Citrate <=> Isocitrate (R01324, EC 4.2.1.3). Catalysed by aconitate hydratase: ACO2, ACO1.
3) Isocitrate => 2-Oxoglutarate. Isocitrate + NADP+ <=> Oxalosuccinate + NADPH + H+ (R01899, EC 1.1.1.42). Catalysed by isocitrate dehydrogenase: IDH1 (136363449), IDH2 (136366864). Then: Oxalosuccinate <=> 2-Oxoglutarate + CO2 (R00268, EC 1.1.1.42). Catalysed by isocitrate dehydrogenase: IDH1, IDH2. Alternatively: Isocitrate + NADP+ <=> 2-Oxoglutarate + CO2 + NADPH + H+ (R00267, EC 1.1.1.42). Catalysed by isocitrate dehydrogenase: IDH1, IDH2. Alternatively: Isocitrate + NAD+ <=> 2-Oxoglutarate + CO2 + NADH + H+ (R00709, EC 1.1.1.41). Catalysed by isocitrate dehydrogenase (NAD+): IDH3B (136360346), IDH3A (136367250).

Further reactions
  3-Methyl-2-oxobutanoic acid <=> L-Valine. L-Valine + 2-Oxoglutarate <=> 3-Methyl-2-oxobutanoic acid + L-Glutamate (R01214, EC 2.6.1.42). Catalysed by branched-chain amino acid aminotransferase: BCAT1 (136361523).
  (S)-3-Methyl-2-oxopentanoic acid <=> L-Isoleucine. L-Isoleucine + 2-Oxoglutarate <=> (S)-3-Methyl-2-oxopentanoic acid + L-Glutamate (R02199, EC 2.6.1.42). Catalysed by branched-chain amino acid aminotransferase: BCAT1.
  N-Acetylornithine => L-Ornithine. N-Acetylornithine + H2O <=> Acetate + L-Ornithine (R00669, EC 3.5.1.14). Catalysed by aminoacylase: ACY1 (136366013).
  2-Oxoglutarate <=> L-Glutamate. L-Alanine + 2-Oxoglutarate <=> Pyruvate + L-Glutamate (R00258, EC 2.6.1.2). Catalysed by alanine transaminase: GPT2 (136366668).
  Links 2-Oxoglutarate + L-Phenylalanine and L-Glutamate + Phenylpyruvate. L-Phenylalanine + 2-Oxoglutarate <=> Phenylpyruvate + L-Glutamate (R00694, EC 2.6.1.1). Catalysed by aspartate aminotransferase, cytoplasmic: GOT1 (136364127); aspartate aminotransferase, mitochondrial: GOT2 (136366569).
  Links 2-Oxoglutarate + L-Tyrosine and L-Glutamate + 3-(4-Hydroxyphenyl)pyruvate. L-Tyrosine + 2-Oxoglutarate <=> 3-(4-Hydroxyphenyl)pyruvate + L-Glutamate (R00734, EC 2.6.1.1). Catalysed by aspartate aminotransferase, cytoplasmic: GOT1; aspartate aminotransferase, mitochondrial: GOT2.
  2-Oxoglutarate => Succinyl-CoA. 2-Oxoglutarate + CoA + NAD+ <=> Succinyl-CoA + CO2 + NADH + H+ (R08549, EC 1.2.1.105). Catalysed by 2-oxoglutarate dehydrogenase E1 component: OGDHL (136364324), OGDH (136372518); dihydrolipoyl dehydrogenase: DLD (136361021); 2-oxoglutarate dehydrogenase E2 component (dihydrolipoamide succinyltransferase): DLST (136363006).
  2-Oxoadipate => Glutaryl-CoA. 2-Oxoadipate + CoA + NAD+ <=> Glutaryl-CoA + CO2 + NADH + H+ (R01933, EC 1.2.1.-). Catalysed by dihydrolipoyl dehydrogenase: DLD; 2-oxoglutarate dehydrogenase E2 component (dihydrolipoamide succinyltransferase): DLST; 2-oxoadipate dehydrogenase E1 component: DHTKD1 (136361114).
  2-Oxoadipate <=> L-2-Aminoadipate. L-2-Aminoadipate + 2-Oxoglutarate <=> 2-Oxoadipate + L-Glutamate (R01939, EC 2.6.1.39). Catalysed by kynurenine/2-aminoadipate aminotransferase: AADAT (136360393).
  Pyruvate => Acetyl-CoA. Pyruvate + CoA + NAD+ <=> Acetyl-CoA + CO2 + NADH + H+ (R00209, EC 1.2.1.104). Catalysed by pyruvate dehydrogenase E1 component subunit alpha: PDHA1 (136358102); pyruvate dehydrogenase E1 component subunit beta: PDHB (136365869); dihydrolipoyl dehydrogenase: DLD; pyruvate dehydrogenase E2 component (dihydrolipoyllysine-residue acetyltransferase): DLAT (136371004).
  3-Methyl-2-oxobutanoic acid => 2-Methylpropanoyl-CoA. 3-Methyl-2-oxobutanoic acid + CoA + NAD+ <=> 2-Methylpropanoyl-CoA + CO2 + NADH + H+ (R01210, EC 1.2.1.25). Catalysed by 2-oxoisovalerate dehydrogenase E1 component subunit beta: BCKDHB (136358909); dihydrolipoyl dehydrogenase: DLD; 2-oxoisovalerate dehydrogenase E2 component (dihydrolipoyl transacylase): DBT (136365017).
  2-Oxobutanoate <=> (S)-2-Aminobutanoate. (S)-2-Aminobutanoate + 2-Oxoglutarate <=> 2-Oxobutanoate + L-Glutamate (R10991, EC 2.6.1.42). Catalysed by branched-chain amino acid aminotransferase: BCAT1.
  2-Oxobutanoate <=> (S)-2-Aminobutanoate. L-Alanine + 2-Oxobutanoate <=> Pyruvate + (S)-2-Aminobutanoate (R10992, EC 2.6.1.44). Catalysed by alanine-glyoxylate transaminase / (R)-3-amino-2-methylpropionate-pyruvate transaminase: AGXT2 (136374210).
  (S)-3-Methyl-2-oxopentanoic acid => (S)-2-Methylbutanoyl-CoA. (S)-3-Methyl-2-oxopentanoic acid + CoA + NAD+ <=> (S)-2-Methylbutanoyl-CoA + CO2 + NADH + H+ (R03171, EC 1.2.1.25). Catalysed by 2-oxoisovalerate dehydrogenase E1 component subunit beta: BCKDHB; dihydrolipoyl dehydrogenase: DLD; 2-oxoisovalerate dehydrogenase E2 component (dihydrolipoyl transacylase): DBT.
  Oxaloacetate <=> L-Aspartate. L-Aspartate + 2-Oxoglutarate <=> Oxaloacetate + L-Glutamate (R00355, EC 2.6.1.1). Catalysed by aspartate aminotransferase, cytoplasmic: GOT1; aspartate aminotransferase, mitochondrial: GOT2.
  4-Methyl-2-oxopentanoate <=> L-Leucine. L-Leucine + 2-Oxoglutarate <=> 4-Methyl-2-oxopentanoate + L-Glutamate (R01090, EC 2.6.1.42). Catalysed by branched-chain amino acid aminotransferase: BCAT1.
  4-Methyl-2-oxopentanoate => 3-Methylbutanoyl-CoA. 4-Methyl-2-oxopentanoate + CoA + NAD+ <=> 3-Methylbutanoyl-CoA + CO2 + NADH + H+ (R01651, EC 1.2.1.25). Catalysed by 2-oxoisovalerate dehydrogenase E1 component subunit beta: BCKDHB; dihydrolipoyl dehydrogenase: DLD; 2-oxoisovalerate dehydrogenase E2 component (dihydrolipoyl transacylase): DBT.
  L-Alanine <=> Pyruvate. L-Alanine + Glyoxylate <=> Pyruvate + Glycine (R00369, EC 2.6.1.44). Catalysed by alanine-glyoxylate transaminase / (R)-3-amino-2-methylpropionate-pyruvate transaminase: AGXT2; alanine-glyoxylate transaminase / serine-glyoxylate transaminase / serine-pyruvate transaminase: AGXT (136365533).
  Links 2-Oxo-5-methylthiopentanoic acid and Homomethionine. 2-Oxo-5-methylthiopentanoic acid + L-Amino acid <=> Homomethionine + 2-Oxo acid (R08622, EC 2.6.1.-). Catalysed by branched-chain amino acid aminotransferase: BCAT1.
  Links 2-Oxo-6-methylthiohexanoic acid and Dihomomethionine. 2-Oxo-6-methylthiohexanoic acid + L-Amino acid <=> Dihomomethionine + 2-Oxo acid (R08626, EC 2.6.1.-). Catalysed by branched-chain amino acid aminotransferase: BCAT1.

Modules complete in this genome
  Citrate cycle, first carbon oxidation, oxaloacetate => 2-oxoglutarate (M00010)
  Pyruvate oxidation, pyruvate => acetyl-CoA (M00307)
